O-glycan degradation in Salmonella enterica subsp enterica serovar Agona str 55 U 08
Subsystem of AGORA2 Salmonella enterica subsp enterica serovar Agona str 55 U 08, a genome-scale metabolic model of Salmonella enterica subsp enterica serovar Agona str 55 U 08, version 2.01. It holds 5 reactions and 4 genes.

- CMP-N-acetyl-beta-neuraminate(2-) + ganglioside GM1 <=> CMP + GD1b + H+ in the cytosol. GD1b synthase, encoded by WP_000348074.1 or SA55_RS08590.
- N-Acetyl-D-galactosaminyl-1,4-beta-N-acetylneuraminyl-2,3-alpha-D- galactosyl-1,4-beta-D-glucosylceramide + CMP-N-acetyl-beta-neuraminate(2-) <=> CMP + GD2 + H+ in the cytosol. GD2 synthase, encoded by SA55_RS08590 or WP_000348074.1.
- CMP-N-acetyl-beta-neuraminate(2-) + GT1a <=> CMP + GQ1 + H+ in the cytosol. GQ1 synthase, encoded by SA55_RS08590 or WP_000348074.1.
- CMP-N-acetyl-beta-neuraminate(2-) + N-acetylneuraminosyl-D-galactosyl-N-acetyl-D-galactosaminyl-(N-acetylneuraminosyl)-D-galactosyl-D-glucosylceramide dianion <=> CMP + GT1b + H+ in the cytosol. GT1b synthase, encoded by WP_000348074.1 or SA55_RS08590.
- GT1b + H2O => N-acetylneuraminate + GD1b in the cytosol. Sialidase, Cytosol (Neu2), encoded by SA55_RS13515 or WP_000871527.1. MetaNetX MNXR85310.